Butanoate metabolism in Staphylococcus aureus A6300
Subsystem of AGORA2 Staphylococcus aureus A6300, a genome-scale metabolic model of Staphylococcus aureus A6300, version 2.01. It holds 5 reactions and 5 genes.

1. acetolactate decarboxylase (ACLDC), EC 4.1.1.5
   (S)-2-Acetolactate + proton → (R)-Acetoin + Carbon dioxide  (cytosol)
   Genes: SAIG_RS07250 or SAIG_RS13450
   MetaNetX MNXR79588

2. acetoin dehydrogenase complex (ACTNDH), EC 2.3.1.190
   (R)-Acetoin + Coenzyme A + Nicotinamide adenine dinucleotide ⇌ Acetaldehyde + Acetyl-CoA + proton + Nicotinamide adenine dinucleotide - reduced  (cytosol)
   MetaNetX MNXR9077

3. R R butanediol dehydrogenase (BTDD_RR), EC 1.1.1.4
   R R 2 3 Butanediol + Nicotinamide adenine dinucleotide ⇌ (R)-Acetoin + proton + Nicotinamide adenine dinucleotide - reduced  (cytosol)
   Genes: SAIG_RS05855
   MetaNetX MNXR79587

4. acyl-CoA dehydrogenase (butanoyl-CoA) (ACOAD1), EC 1.3.8.1
   crotonoyl-CoA(4-) + proton + Nicotinamide adenine dinucleotide - reduced ⇌ Butanoyl-CoA + Nicotinamide adenine dinucleotide  (cytosol)
   Genes: SAIG_RS15100 or SAIG_RS13080
   MetaNetX MNXR410

5. acyl-CoA dehydrogenase (hexanoyl-CoA) (ACOAD2), EC 1.3.8.1
   proton + trans-Hex-2-enoyl-CoA + Nicotinamide adenine dinucleotide - reduced ⇌ Hexanoyl-CoA (n-C6:0CoA) + Nicotinamide adenine dinucleotide  (cytosol)
   Genes: SAIG_RS15100 or SAIG_RS13080
   MetaNetX MNXR413

Genes: SAIG_RS07250, SAIG_RS13450, SAIG_RS15100, SAIG_RS13080, SAIG_RS05855